Organism: Saccharomyces cerevisiae
Category: Metabolite Pathway / Metabolic

Summary:
The biosynthesis of cardiolipin (CL) begins in the endoplasmic reticulum. Glycerone phosphate interacts with an NADPH resulting in the release of NADP and glycerol 3-phosphate. Glycerol 3-phosphate reacts with glycerol-3-phosphate O-acyltransferase resulting in the release of 1-acyl-sn-glycerol 3-phosphate (lysophosphatidic acid or LysoPA). The resulting compound reacts with an acyl-CoA via lysophosphatidate acyltransferase, resulting in the release of a phosphatidic acid (PA or 1,2-diacyl-sn-glycerol 3-phosphate). Phosphatidic acid is transported to the mitochondrial outer membrane. Once in, it gets transported into the mitochondrial inner membrane. The phosphatidic acid reacts with cytidine triphosphate through a phosphatidate cytidyltransferase resulting in the release of a CDP-diacylglycerol (CDP-DG). The resulting compound reacts with a glycerol 3-phosphate through a CDP-diacylglycerol-glycerol-3-phosphate 3-phosphatidyltransferase resulting in the release of cytidine monophosphate and phosphatidylglycerophosphate (PGP). PGP reacts with phosphatidylglycerophosphatase GEP4 resulting in the release of phosphatidylglycerol (PG). PG reacts with a CDP-DG through a cardiolipin synthase resulting in the release of CL and cytidine monophosphate. Cardiolipin remodelling begins with the removal of an acyl chain to form 1-monolysocardiolipin (1-MLCL) via the lipase Cld1p. This is followed by the enzyme Taz1p transferring an acyl chain from a phospholipid (e.g. phosphatidylcholine) to reform cardiolipin.

Proteins:
Glycerol-3-phosphate O-acyltransferase 2 (GPT2, P36148); Glycerol-3-phosphate O-acyltransferase 1 (SCT1, P32784); acyl-CoA:lyso-phospholipid acyltransferase (ALE1, Q08548); Probable 1-acyl-sn-glycerol-3-phosphate acyltransferase (SLC1, P33333); Lipase 4 (TGL4, P36165); Lysophosphatidic acid:oleoyl-CoA acyltransferase 1 (LOA1, Q06508); Lipase 5 (TGL5, Q12043); CDP-diacylglycerol--glycerol-3-phosphate 3-phosphatidyltransferase (PGS1, P25578); Phosphatidate cytidylyltransferase, mitochondrial (TAM41, P53230); Phosphatidylglycerophosphatase GEP4, mitochondrial (GEP4, P38812); Protein UPS1, mitochondrial (UPS1, Q05776); Mitochondrial distribution and morphology protein 34 (MDM34, P53083); Phosphatidate cytidylyltransferase (CDS1, P38221); Mitochondrial distribution and morphology protein 35 (MDM35, O60200); Maintenance of mitochondrial morphology protein 1 (MMM1, P41800); Mitochondrial distribution and morphology protein 10 (MDM10, P18409); Mitochondrial distribution and morphology protein 12 (MDM12, Q92328); Cardiolipin synthase (CMP-forming) (CRD1, Q07560); lipase Cldp1 (CENPK1137D_3078, N1P9W4); transacylase Taz1p (CENPK1137D_1833, N1NWI7)

Metabolites:
(2E)-Hexadecenoyl-CoA; 1-MLCL(0:0/16:0/16:0/16:0); 1-palmitoylglycerol 3-phosphate; 2-MLCL(16:0/16:0/16:0/0:0); CDP-DG(14:0/14:1(11Z)); CDP-DG(22:1(9Z)/22:1(9Z)); CL(14:0/14:1(11Z)/22:1(9Z)/22:1(9Z)); Coenzyme A; Cytidine monophosphate; Cytidine triphosphate; Glycerol 3-phosphate; Glycerone phosphate; Hydrogen Ion; NADP; NADPH; PA(14:0/14:1(11Z)); PG(16:0/16:0); PGP(16:0/16:0); Palmityl-CoA; Phosphate; Pyrophosphate; Water

Reactions:
1. Hydrogen Ion + Glycerone phosphate + NADPH => NADP + Glycerol 3-phosphate
2. (2E)-Hexadecenoyl-CoA + Glycerol 3-phosphate => Coenzyme A + 1-palmitoylglycerol 3-phosphate; enzyme: Glycerol-3-phosphate O-acyltransferase (GPT2, SCT1)
3. Palmityl-CoA + 1-palmitoylglycerol 3-phosphate => Coenzyme A + PA(14:0/14:1(11Z)); enzyme: oleoyl-CoA: lysophosphatidate acyltransferase (LOA1, ALE1, TGL4, SLC1, TGL5)
4. Transport: PA(14:0/14:1(11Z)) [Mitochondrial Outer Membrane] => PA(14:0/14:1(11Z)) [Inner Membrane]; transporter: Ups1/Mdm35p heterodimer (UPS1, MDM35)
5. Transport: PA(14:0/14:1(11Z)) [Endoplasmic Reticulum] => PA(14:0/14:1(11Z)) [Mitochondrial Outer Membrane]; transporter: ERMES COMPLEX (MMM1, MDM12, MDM10, MDM34)
6. PA(14:0/14:1(11Z)) + Cytidine triphosphate + Hydrogen Ion => CDP-DG(14:0/14:1(11Z)) + Pyrophosphate; enzyme: Phosphatidate cytidylyltransferase (CDS1, TAM41); EC 2.7.7.41
7. CDP-DG(14:0/14:1(11Z)) + Glycerol 3-phosphate => Cytidine monophosphate + PGP(16:0/16:0) + Hydrogen Ion; enzyme: CDP-diacylglycerol--glycerol-3-phosphate 3-phosphatidyltransferase (PGS1); EC 2.7.8.5
8. Water + PGP(16:0/16:0) => PG(16:0/16:0) + Phosphate; enzyme: Phosphatidylglycerophosphatase GEP4, mitochondrial (GEP4); EC 3.1.3.27
9. PG(16:0/16:0) + CDP-DG(22:1(9Z)/22:1(9Z)) => Cytidine monophosphate + CL(14:0/14:1(11Z)/22:1(9Z)/22:1(9Z)) + Hydrogen Ion; enzyme: Cardiolipin synthase (CMP-forming) (CRD1); EC 2.7.8.41
10. CL(14:0/14:1(11Z)/22:1(9Z)/22:1(9Z)) => CL(14:0/14:1(11Z)/22:1(9Z)/22:1(9Z)) (the change is not specified)
11. CL(14:0/14:1(11Z)/22:1(9Z)/22:1(9Z)) => 1-MLCL(0:0/16:0/16:0/16:0); enzyme: lipase Cldp1 (CENPK1137D_3078)
12. 1-MLCL(0:0/16:0/16:0/16:0) => 2-MLCL(16:0/16:0/16:0/0:0)
13. 2-MLCL(16:0/16:0/16:0/0:0) => 2-MLCL(16:0/16:0/16:0/0:0) (the change is not specified)
14. 2-MLCL(16:0/16:0/16:0/0:0) => CL(14:0/14:1(11Z)/22:1(9Z)/22:1(9Z)); enzyme: transacylase Taz1p (CENPK1137D_1833)

References:
PMID 8196651, PMID 7961476, PMID 15210723, PMID 7476212, PMID 8789261, PMID 9169874, PMID 11544256, PMID 8196765, PMID 24374639, PMID 7608137, PMID 1332308, PMID 8972579, PMID 8203164

Pathway: Cardiolipin Biosynthesis CL(14:0/14:1(11Z)/22:1(9Z)/22:1(9Z)) (SMP0007612, PW008470)